EMBL GEMs Clostridium clariflavum DSM 19732: Cofactor and Prosthetic Group Biosynthesis
Organism: Clostridium clariflavum DSM 19732
118 reactions and 81 genes.
The model file names no subsystems; reactions are grouped by the subsystem or pathway that their identifiers have in BiGG, VMH, KEGG or MetaCyc, so a group may be only a fragment of its pathway.

1. 4-amino-4-deoxychorismate synthase, EC 2.6.1.85
   Chorismate + L-Glutamine -> 4-amino-4-deoxychorismate + L-Glutamate  (cytosol)
   Genes: WP_014254985.1

2. 4-aminobenzoate synthase, EC 4.1.3.38
   4-amino-4-deoxychorismate -> 4-Aminobenzoate + H+ + Pyruvate  (cytosol)
   Genes: WP_014254985.1 or WP_014255612.1

3. Dihydropteroate synthase, EC 2.5.1.15
   4-Aminobenzoate + 6-hydroxymethyl-dihydropterin pyrophosphate -> Dihydropteroate + Diphosphate  (cytosol)
   Genes: WP_014256978.1

4. Dihydrofolate synthase, EC 6.3.2.17
   ATP + Dihydropteroate + L-Glutamate -> ADP + 7,8-Dihydrofolate + H+ + Phosphate  (cytosol)
   Genes: WP_014255736.1

5. Dihydrofolate reductase, EC 1.5.1.3
   7,8-Dihydrofolate + H+ + NADPH <-> NADP+ + 5,6,7,8-Tetrahydrofolate  (cytosol)

6. 1-deoxy-D-xylulose 5-phosphate synthase, EC 2.2.1.7
   Glyceraldehyde 3-phosphate + H+ + Pyruvate -> CO2 + 1-deoxy-D-xylulose 5-phosphate  (cytosol)
   Genes: WP_041715661.1

7. 1-deoxy-D-xylulose reductoisomerase, EC 1.1.1.267
   1-deoxy-D-xylulose 5-phosphate + H+ + NADPH -> 2-C-methyl-D-erythritol 4-phosphate + NADP+  (cytosol)
   Genes: WP_014255603.1

8. 2-C-methyl-D-erythritol 4-phosphate cytidylyltransferase, EC 2.7.7.60
   2-C-methyl-D-erythritol 4-phosphate + CTP + H+ -> 4-(cytidine 5'-diphospho)-2-C-methyl-D-erythritol + Diphosphate  (cytosol)
   Genes: WP_014253910.1

9. 4-(cytidine 5'-diphospho)-2-C-methyl-D-erythritol kinase, EC 2.7.1.148
   4-(cytidine 5'-diphospho)-2-C-methyl-D-erythritol + ATP -> 2-phospho-4-(cytidine 5'-diphospho)-2-C-methyl-D-erythritol + ADP + H+  (cytosol)
   Genes: WP_014253430.1

10. 2-C-methyl-D-erythritol 2,4-cyclodiphosphate synthase, EC 4.6.1.12
   2-phospho-4-(cytidine 5'-diphospho)-2-C-methyl-D-erythritol -> 2-C-methyl-D-erythritol 2,4-cyclodiphosphate + CMP  (cytosol)
   Genes: WP_081466992.1

11. 2C-methyl-D-erythritol 2,4 cyclodiphosphate dehydratase
   2-C-methyl-D-erythritol 2,4-cyclodiphosphate + NADH -> 1-hydroxy-2-methyl-2-(E)-butenyl 4-diphosphate + H2O + NAD+  (cytosol)
   Genes: WP_014255601.1

12. 1-hydroxy-2-methyl-2-(E)-butenyl 4-diphosphate reductase (dmpp), EC 1.17.1.2
   H+ + 1-hydroxy-2-methyl-2-(E)-butenyl 4-diphosphate + NADH -> Dimethylallyl diphosphate + H2O + NAD+  (cytosol)
   Genes: WP_014255039.1

13. Dimethylallyltranstransferase, EC 2.5.1.1
   Dimethylallyl diphosphate + Isopentenyl diphosphate -> Geranyl diphosphate + Diphosphate  (cytosol)
   Genes: WP_014255238.1

14. Geranyltranstransferase, EC 2.5.1.10
   Geranyl diphosphate + Isopentenyl diphosphate -> Farnesyl diphosphate + Diphosphate  (cytosol)
   Genes: WP_014255238.1

15. Octaprenyl pyrophosphate synthase, EC 2.5.1.90
   Farnesyl diphosphate + 5 Isopentenyl diphosphate -> All-trans-Octaprenyl diphosphate + 5 Diphosphate  (cytosol)

16. 1,4-dihydroxy-2-naphthoate octaprenyltransferase
   1,4-Dihydroxy-2-naphthoate + All-trans-Octaprenyl diphosphate -> 2-Demethylmenaquinone 8 + CO2 + H+ + Diphosphate  (cytosol)

17. S-adenosylmethione:2-demethylmenaquinone methyltransferase
   2-Demethylmenaquinone 8 + S-Adenosyl-L-methionine -> S-Adenosyl-L-homocysteine + H+ + Menaquinone 8  (cytosol)
   Genes: WP_014254753.1

18. L-aspartate oxidase
   L-Aspartate + Menaquinone 8 -> H+ + Iminoaspartate + Menaquinol 8  (cytosol)
   Genes: WP_014257135.1

19. Quinolinate synthase, EC 2.5.1.72
   Dihydroxyacetone phosphate + Iminoaspartate -> 2 H2O + Phosphate + Quinolinate  (cytosol)
   Genes: WP_014257136.1

20. Nicotinate-nucleotide diphosphorylase (carboxylating), EC 2.4.2.19
   2 H+ + 5-Phospho-alpha-D-ribose 1-diphosphate + Quinolinate -> CO2 + Nicotinate D-ribonucleotide + Diphosphate  (cytosol)
   Genes: WP_014257134.1

21. Undecaprenyl diphosphate synthase, EC 2.5.1, 2.5.1.31, 2.5.1.
   Farnesyl diphosphate + 8 Isopentenyl diphosphate -> 8 Diphosphate + Undecaprenyl diphosphate  (cytosol)
   Genes: WP_014255605.1

22. Isopentenyl-diphosphate D-isomerase, EC 5.3.3.2
   Isopentenyl diphosphate <-> Dimethylallyl diphosphate  (cytosol)
   Genes: WP_041715434.1

23. 1-hydroxy-2-methyl-2-(E)-butenyl 4-diphosphate reductase (ipdp), EC 1.17.1.2
   H+ + 1-hydroxy-2-methyl-2-(E)-butenyl 4-diphosphate + NADH -> H2O + Isopentenyl diphosphate + NAD+  (cytosol)
   Genes: WP_014255039.1

24. Pyridoxine 5'-phosphate synthase
   1-deoxy-D-xylulose 5-phosphate + NAD+ + O-Phospho-4-hydroxy-L-threonine -> CO2 + H+ + 2 H2O + NADH + Pyridoxine 5'-phosphate + Phosphate  (cytosol)
   Genes: WP_014255778.1

25. Pyridoxine 5'-phosphate oxidase, EC 1.4.3.5
   O2 + Pyridoxine 5'-phosphate -> Hydrogen peroxide + Pyridoxal 5'-phosphate  (cytosol)
   Genes: WP_014253766.1

26. Alanine transaminase
   L-Alanine + Pyridoxal 5'-phosphate -> Pyridoxamine 5'-phosphate + Pyruvate  (cytosol)

27. Pyridoxamine 5'-phosphate oxidase, EC 1.4.3.5
   H2O + O2 + Pyridoxamine 5'-phosphate -> Hydrogen peroxide + Ammonium + Pyridoxal 5'-phosphate  (cytosol)
   Genes: WP_014253766.1

28. Pyridoxine 5-phosphate phosphatase, EC 3.1.3.74
   H2O + Pyridoxine 5'-phosphate -> Phosphate + Pyridoxine  (cytosol)
   Genes: WP_014256162.1

29. Pyridoxine kinase, EC 2.7.1.35
   ATP + Pyridoxine -> ADP + H+ + Pyridoxine 5'-phosphate  (cytosol)

30. Thiazole phosphate synthesis
   ATP + L-Cysteine + 1-deoxy-D-xylulose 5-phosphate + L-Tyrosine -> 4-Methyl-5-(2-phosphoethyl)-thiazole + L-Alanine + AMP + CO2 + H+ + H2O + Diphosphate + 4-Hydroxy-benzyl alcohol  (cytosol)
   Genes: WP_014254812.1 or (WP_014254703.1 and WP_014255679.1)

31. Thiamine-phosphate diphosphorylase, EC 2.5.1.3
   2-Methyl-4-amino-5-hydroxymethylpyrimidine diphosphate + 4-Methyl-5-(2-phosphoethyl)-thiazole + H+ -> Diphosphate + Thiamin monophosphate  (cytosol)
   Genes: WP_014255678.1 or WP_014256528.1

32. Thiamine-phosphate kinase, EC 2.7.4.16
   ATP + Thiamin monophosphate -> ADP + Thiamine diphosphate  (cytosol)

33. Acidphosphatase, EC 3.1.3.2
   2 H2O + Thiamine diphosphate -> H+ + 2 Phosphate + Thiamin  (cytosol)

34. Thiazole phosphate synthesis
   ATP + Dehydroglycine + 1-deoxy-D-xylulose 5-phosphate + H+ + IscS with bound sulfur + NADPH -> 4-Methyl-5-(2-phosphoethyl)-thiazole + AMP + CO2 + 2 H2O + IscS sulfur acceptor protein + NADP+ + Diphosphate  (cytosol)

35. ISC Cysteine desulfuration
   L-Cysteine + IscS sulfur acceptor protein -> L-Alanine + IscS with bound sulfur  (cytosol)
   Genes: WP_014255032.1

36. ISC [2Fe-2S] regeneration
   [2Fe-1S] desulfurated iron-sulfur cluster + IscS with bound sulfur + IscU scaffold protein -> 4 H+ + IscS sulfur acceptor protein + IscU with bound [2Fe-2S] cluster  (cytosol)
   Genes: WP_014255031.1 and WP_014255032.1

37. ISC [2Fe-2S] Synthesis II
   FADH2 + 2 Fe2+ + 2 IscS with bound sulfur + IscU with bound [2Fe-2S] cluster -> FAD + 6 H+ + 2 IscS sulfur acceptor protein + IscU with two bound [2Fe-2S] clusters  (cytosol)
   Genes: WP_014255031.1 and WP_014255032.1

38. ISC [4Fe-4S] Reduction
   FADH2 + 2 H+ + IscU with two bound [2Fe-2S] clusters -> FAD + IscU with bound [4Fe-4S] cluster  (cytosol)
   Genes: WP_014255031.1 or (WP_014255031.1 and WP_014255032.1)

39. ISC [4Fe-4S] Transfer
   4 H+ + IscU with bound [4Fe-4S] cluster -> [4Fe-4S] iron-sulfur cluster + IscU scaffold protein  (cytosol)
   Genes: WP_014255031.1 and WP_014255032.1

40. Lipoate synthase
   [4Fe-4S] iron-sulfur cluster + 2 S-Adenosyl-L-methionine + H+ + NAD+ + Octanoate (protein bound) -> [2Fe-2S] iron-sulfur cluster + 2 5'-Deoxyadenosine + 2 Fe2+ + Lipoate (protein bound) + 2 L-Methionine + NADH  (cytosol)

41. Biotin synthase
   [2Fe-2S] iron-sulfur cluster + S-Adenosyl-L-methionine + Dethiobiotin -> [2Fe-1S] desulfurated iron-sulfur cluster + Biotin + 5'-Deoxyadenosine + H+ + L-Methionine  (cytosol)
   Genes: WP_014254087.1

42. Biotin synthase, EC 2.8.1.6
   Dethiobiotin + 2 Sulfur <-> Biotin + Hydrogen sulfide  (cytosol)
   Genes: WP_014254813.1

43. 5'-deoxyadenosine nuclosidase
   5'-Deoxyadenosine + H2O -> 5'-deoxyribose + Adenine  (cytosol)

44. Ferrochelatase, EC 4.99.1.1
   Fe2+ + Protoporphyrin -> 2 H+ + Protoheme  (cytosol)

45. Sirohydrochlorin ferrochelatase, EC 4.99.1.4
   Fe2+ + Sirohydrochlorin -> 3 H+ + Siroheme  (cytosol)
   Genes: WP_014254979.1

46. ISC [2Fe-2S] Transfer
   4 H+ + IscU with bound [2Fe-2S] cluster -> [2Fe-2S] iron-sulfur cluster + IscU scaffold protein  (cytosol)
   Genes: WP_014255031.1 and WP_014255032.1

47. Glutamyl-tRNA synthetase, EC 6.1.1.24
   ATP + L-Glutamate + TRNA (Glu) -> AMP + L-Glutamyl-tRNA(Glu) + Diphosphate  (cytosol)
   Genes: WP_014254239.1

48. Glutamyl-tRNA reductase, EC 1.2.1.70
   L-Glutamyl-tRNA(Glu) + H+ + NADPH -> L-Glutamate 1-semialdehyde + NADP+ + TRNA (Glu)  (cytosol)
   Genes: WP_014254978.1 or WP_014256589.1

49. Glutamate-1-semialdehyde aminotransferase, EC 5.4.3.8
   L-Glutamate 1-semialdehyde <-> 5-Amino-4-oxopentanoate  (cytosol)
   Genes: WP_014254983.1 or WP_014256583.1

50. Porphobilinogen synthase, EC 4.2.1.24
   2 5-Amino-4-oxopentanoate -> H+ + 2 H2O + Porphobilinogen  (cytosol)
   Genes: WP_014254982.1 or WP_014256584.1

51. Hydroxymethylbilane synthase, EC 4.3.1.8
   H2O + 4 Porphobilinogen -> Hydroxymethylbilane + 4 Ammonium  (cytosol)
   Genes: WP_014254980.1 or WP_014256586.1

52. Uroporphyrinogen-III synthase, EC 4.2.1.75
   Hydroxymethylbilane -> H2O + Uroporphyrinogen III  (cytosol)
   Genes: WP_014254981.1 or WP_014256585.1

53. Uroporphyrinogen methyltransferase, EC 2.1.1.107
   2 S-Adenosyl-L-methionine + Uroporphyrinogen III -> 2 S-Adenosyl-L-homocysteine + Dihydrosirohydrochlorin + H+  (cytosol)
   Genes: WP_014254981.1 or WP_014256585.1

54. Sirohydrochlorin dehydrogenase (NAD), EC 1.3.1.76
   Dihydrosirohydrochlorin + NAD+ -> H+ + NADH + Sirohydrochlorin  (cytosol)
   Genes: WP_014254979.1

55. Uroporphyrinogen decarboxylase (uroporphyrinogen III), EC 4.1.1.37
   4 H+ + Uroporphyrinogen III -> 4 CO2 + Coproporphyrinogen III  (cytosol)

56. Coproporphyrinogen oxidase (O2 required), EC 1.3.3.3
   Coproporphyrinogen III + 2 H+ + O2 -> 2 CO2 + 2 H2O + Protoporphyrinogen IX  (cytosol)
   Genes: WP_014254559.1 or WP_014255885.1

57. Protoporphyrinogen oxidase (aerobic), EC 1.3.3.4
   1.5 O2 + Protoporphyrinogen IX -> 3 H2O + Protoporphyrin  (cytosol)
   Genes: WP_014253459.1

58. Oxygen Independent coproporphyrinogen-III oxidase, EC 1.3.99.22
   2 S-Adenosyl-L-methionine + Coproporphyrinogen III -> 2 CO2 + 2 5'-Deoxyadenosine + 2 L-Methionine + Protoporphyrinogen IX  (cytosol)
   Genes: WP_014254559.1 or WP_014255955.1

59. O-Phospho-4-hydroxy-L-threonine:2-oxoglutarate aminotransferase, EC 2.6.1.52
   L-Glutamate + 2-Oxo-3-hydroxy-4-phosphobutanoate <-> 2-Oxoglutarate + O-Phospho-4-hydroxy-L-threonine  (cytosol)

60. 4-Hydroxy-L-threonine synthase, EC 4.2.3.1
   H2O + O-Phospho-4-hydroxy-L-threonine -> 4-Hydroxy-L-threonine + Phosphate  (cytosol)
   Genes: WP_014255988.1

61. 4-Hydroxy-L-threonine kinase, EC 2.7.1
   4-Hydroxy-L-threonine + ATP -> ADP + H+ + O-Phospho-4-hydroxy-L-threonine  (cytosol)

62. 4-amino-2-methyl-5-phosphomethylpyrimidine synthetase
   5-amino-1-(5-phospho-D-ribosyl)imidazole + H2O + NAD+ -> 4-Amino-2-methyl-5-phosphomethylpyrimidine + 2 Formate + 3 H+ + NADH  (cytosol)
   Genes: WP_014255677.1

63. Phosphomethylpyrimidine kinase, EC 2.7.4.7
   4-Amino-2-methyl-5-phosphomethylpyrimidine + ATP -> 2-Methyl-4-amino-5-hydroxymethylpyrimidine diphosphate + ADP  (cytosol)
   Genes: WP_014256528.1

64. Aspartate 1-decarboxylase, EC 4.1.1.15
   L-Aspartate + H+ -> Beta-Alanine + CO2  (cytosol)
   Genes: WP_014255297.1

65. Pantothenate synthase, EC 6.3.2.1
   Beta-Alanine + ATP + (R)-Pantoate -> AMP + H+ + (R)-Pantothenate + Diphosphate  (cytosol)
   Genes: WP_014255298.1

66. Pantothenate kinase, EC 2.7.1.33
   ATP + (R)-Pantothenate -> D-4'-Phosphopantothenate + ADP + H+  (cytosol)
   Genes: WP_014256971.1

67. Phosphopantothenate-cysteine ligase, EC 6.3.2.5
   D-4'-Phosphopantothenate + CTP + L-Cysteine -> N-((R)-4-Phosphopantothenoyl)-L-cysteine + CMP + H+ + Diphosphate  (cytosol)
   Genes: WP_027621722.1

68. Phosphopantothenoylcysteine decarboxylase, EC 4.1.1.36
   N-((R)-4-Phosphopantothenoyl)-L-cysteine + H+ -> CO2 + Pantetheine 4'-phosphate  (cytosol)
   Genes: WP_027621722.1

69. Pantetheine-phosphate adenylyltransferase, EC 2.7.7.3
   ATP + H+ + Pantetheine 4'-phosphate -> Dephospho-CoA + Diphosphate  (cytosol)
   Genes: WP_014255413.1

70. Dephospho-CoA kinase, EC 2.7.1.24
   ATP + Dephospho-CoA -> ADP + CoA + H+  (cytosol)
   Genes: WP_014255770.1 or WP_027622560.1

71. L-aspartate oxidase
   L-Aspartate + Ubiquinone-8 -> H+ + Iminoaspartate + Ubiquinol-8  (cytosol)
   Genes: WP_014257135.1

72. L-aspartate oxidase, EC 1.5.99
   L-Aspartate + Fumarate -> H+ + Iminoaspartate + Succinate  (cytosol)
   Genes: WP_014257135.1

73. L-aspartate oxidase, EC 1.4.3.16
   L-Aspartate + O2 -> H+ + Hydrogen peroxide + Iminoaspartate  (cytosol)
   Genes: WP_014257135.1

74. Biotin synthase, EC 2.8.1.6
   S-Adenosyl-L-methionine + Dethiobiotin + Sulfur -> Biotin + 5'-Deoxyadenosine + H+ + L-Methionine  (cytosol)
   Genes: WP_014254087.1

75. Cobinamide adenyltransferase, EC 2.5.1.17
   ATP + Cobinamide + H+ <-> Adenosyl cobinamide + Inorganic triphosphate  (cytosol)
   Genes: WP_014255555.1 or WP_014256576.1

76. Cob(I)alamin adenosyltransferase, EC 2.5.1.17
   ATP + Cob(I)alamin + H+ <-> Adenosylcobalamin + Inorganic triphosphate  (cytosol)
   Genes: WP_014255555.1 or WP_014256576.1

77. Cobinamide adenyltransferase
   ATP + Cobinamide + H2O -> Adenosyl cobinamide + Phosphate + Diphosphate  (cytosol)
   Genes: WP_014256576.1

78. Cob(I)alamin adenosyltransferase, EC 2.5.1.17
   ATP + Cob(I)alamin + H2O -> Adenosylcobalamin + Phosphate + Diphosphate  (cytosol)
   Genes: WP_014256576.1

79. 3,4-Dihydroxy-2-butanone-4-phosphate synthase, EC 4.1.99.12
   D-Ribulose 5-phosphate -> 3,4-dihydroxy-2-butanone 4-phosphate + Formate + H+  (cytosol)
   Genes: WP_014254419.1

80. Riboflavin synthase, EC 2.5.1.78
   4-(1-D-Ribitylamino)-5-aminouracil + 3,4-dihydroxy-2-butanone 4-phosphate -> 6,7-Dimethyl-8-(1-D-ribityl)lumazine + 2 H2O + Phosphate  (cytosol)
   Genes: WP_014254420.1 or (WP_014254418.1 and WP_014254420.1)

81. Riboflavin synthase, EC 2.5.1.9
   2 6,7-Dimethyl-8-(1-D-ribityl)lumazine -> 4-(1-D-Ribitylamino)-5-aminouracil + Riboflavin  (cytosol)
   Genes: WP_014254418.1 or (WP_014254418.1 and WP_014254420.1)

82. Riboflavin kinase, EC 2.7.1.26
   ATP + Riboflavin -> ADP + FMN + H+  (cytosol)
   Genes: WP_014255592.1

83. FMN adenylyltransferase, EC 2.7.7.2
   ATP + FMN + H+ -> FAD + Diphosphate  (cytosol)
   Genes: WP_014255592.1

84. FMN reductase, EC 1.5.1.42
   FMN + H+ + NADH -> Reduced FMN + NAD+  (cytosol)
   Genes: WP_014255077.1

85. 2,3-dihydroxybenzoylserine hydrolase
   2,3-dihydroxybenzoylserine + H2O -> 2,3-Dihydroxybenzoate + L-Serine  (cytosol)

86. 2,3-dihydroxybenzoate adenylate synthase, EC 2.7.7.58
   2,3-Dihydroxybenzoate + ATP + H+ -> (2,3-Dihydroxybenzoyl)adenylate + Diphosphate  (cytosol)

87. Enterochelin synthase
   3 (2,3-Dihydroxybenzoyl)adenylate + 3 L-seryl-AMP -> 6 AMP + Enterochelin + 6 H+  (cytosol)

88. (L-seryl)adenylate synthase
   ATP + H+ + L-Serine <-> Diphosphate + L-seryl-AMP  (cytosol)
   Genes: WP_014255784.1

89. Erythrose 4-phosphate dehydrogenase, EC 1.2.1.72
   D-Erythrose 4-phosphate + H2O + NAD+ <-> 4-Phospho-D-erythronate + 2 H+ + NADH  (cytosol)
   Genes: WP_014254442.1

90. Erythronate 4-phosphate (4per) dehydrogenase, EC 1.1.1.290
   4-Phospho-D-erythronate + NAD+ <-> H+ + NADH + 2-Oxo-3-hydroxy-4-phosphobutanoate  (cytosol)

91. FAD reductase, EC 1.5.1.45
   FAD + H+ + NADH -> FADH2 + NAD+  (cytosol)
   Genes: WP_014256531.1

92. Glutathione oxidoreductase, EC 1.8.1.7
   Oxidized glutathione + H+ + NADPH <-> 2 Reduced glutathione + NADP+  (cytosol)

93. GTP cyclohydrolase I, EC 3.5.4.16
   GTP + H2O -> 2-Amino-4-hydroxy-6-(erythro-1,2,3-trihydroxypropyl)dihydropteridine triphosphate + Formate + H+  (cytosol)
   Genes: WP_014256987.1

94. Dihydroneopterin triphosphate pyrophosphatase, EC 3.6.1.67
   2-Amino-4-hydroxy-6-(erythro-1,2,3-trihydroxypropyl)dihydropteridine triphosphate + H2O -> Dihydroneopterin monophosphate + H+ + Diphosphate  (cytosol)
   Genes: WP_014254580.1 or WP_014255758.1

95. Dihydroneopterin monophosphate dephosphorylase, EC 3.6.1.-
   Dihydroneopterin monophosphate + H2O -> Dihydroneopterin + Phosphate  (cytosol)
   Genes: WP_014255758.1

96. Dihydroneopterin aldolase reversible, EC 4.1.2.25
   Dihydroneopterin <-> 6-hydroxymethyl dihydropterin + Glycolaldehyde  (cytosol)
   Genes: WP_014256977.1

97. 6-hydroxymethyl-dihydropterin pyrophosphokinase, EC 2.7.6.3
   6-hydroxymethyl dihydropterin + ATP -> 6-hydroxymethyl-dihydropterin pyrophosphate + AMP + H+  (cytosol)

98. GTP cyclohydrolase II (25drapp), EC 3.5.4.25
   GTP + 3 H2O -> 2,5-Diamino-6-(ribosylamino)-4-(3H)-pyrimidinone 5'-phosphate + Formate + 2 H+ + Diphosphate  (cytosol)
   Genes: WP_014254419.1

99. Diaminohydroxyphosphoribosylaminopryrimidine deaminase (25drapp), EC 3.5.4.26
   2,5-Diamino-6-(ribosylamino)-4-(3H)-pyrimidinone 5'-phosphate + H+ + H2O -> 5-Amino-6-(5'-phosphoribosylamino)uracil + Ammonium  (cytosol)

100. 5-amino-6-(5-phosphoribosylamino)uracil reductase, EC 1.1.1.193
   5-Amino-6-(5'-phosphoribosylamino)uracil + H+ + NADPH -> 5-Amino-6-(5'-phosphoribitylamino)uracil + NADP+  (cytosol)
   Genes: WP_014254417.1

101. Pyrimidine phosphatase, EC 3.1.3.-
   5-Amino-6-(5'-phosphoribitylamino)uracil + H2O -> 4-(1-D-Ribitylamino)-5-aminouracil + Phosphate  (cytosol)

102. GTP diphosphokinase, EC 2.7.6.5
   ATP + GTP -> AMP + Guanosine 3'-diphosphate 5'-triphosphate + H+  (cytosol)
   Genes: WP_014254129.1 or WP_014255888.1

103. Guanosine 3'-diphosphate 5'-triphosphate 3'-diphosphatase, EC 3.1.7.2
   Guanosine 3'-diphosphate 5'-triphosphate + H2O -> GTP + Diphosphate  (cytosol)

104. Hydroxyethylthiazole kinase, EC 2.7.1.50
   4-Methyl-5-(2-hydroxyethyl)-thiazole + ATP -> 4-Methyl-5-(2-phosphoethyl)-thiazole + ADP + H+  (cytosol)
   Genes: WP_014256531.1

105. Hydroxymethylpyrimidine kinase (ATP), EC 2.7.1.49
   4-Amino-5-hydroxymethyl-2-methylpyrimidine + ATP -> 4-Amino-2-methyl-5-phosphomethylpyrimidine + ADP + H+  (cytosol)
   Genes: WP_014256528.1

106. Lipoyl(octanoyl) transferase
   H+ + Octanoyl-ACP (n-C8:0ACP) -> Acyl carrier protein + Octanoate (protein bound)  (cytosol)

107. 3-methyl-2-oxobutanoate hydroxymethyltransferase, EC 2.1.2.11
   3-Methyl-2-oxobutanoate + H2O + 5,10-Methylenetetrahydrofolate -> 2-Dehydropantoate + 5,6,7,8-Tetrahydrofolate  (cytosol)
   Genes: WP_014255299.1

108. 2-dehydropantoate 2-reductase, EC 1.1.1.169
   2-Dehydropantoate + H+ + NADPH -> NADP+ + (R)-Pantoate  (cytosol)
   Genes: WP_014257069.1

109. NAD diphosphatase, EC 3.6.1.9
   H2O + NAD+ -> AMP + 2 H+ + NMN  (cytosol)
   Genes: WP_014255667.1

110. Nicotinamide-nucleotide adenylyltransferase, EC 2.7.7.18
   ATP + H+ + NMN -> NAD+ + Diphosphate  (cytosol)
   Genes: WP_014254082.1 or WP_014256132.1

111. NAD kinase, EC 2.7.1.23
   ATP + NAD+ -> ADP + H+ + NADP+  (cytosol)
   Genes: WP_014255215.1

112. NAD nucleosidase, EC 3.5.1.-
   H2O + NAD+ -> ADPribose + H+ + Nicotinamide  (cytosol)

113. Nicotinamidase, EC 3.5.1.19
   H2O + Nicotinamide -> Nicotinate + Ammonium  (cytosol)
   Genes: WP_014255624.1

114. NAD synthase (nh3), EC 6.3.1.5
   ATP + Deamino-NAD+ + Ammonium -> AMP + H+ + NAD+ + Diphosphate  (cytosol)
   Genes: WP_014254543.1

115. Naphthoate synthase, EC 4.1.3.36
   O-Succinylbenzoyl-CoA -> CoA + 1,4-Dihydroxy-2-naphthoate  (cytosol)

116. Pyridoxal kinase, EC 2.7.1.35
   ATP + Pyridoxal -> ADP + H+ + Pyridoxal 5'-phosphate  (cytosol)

117. Ribosylnicotinamide kinase, EC 2.7.1.22
   ATP + N Ribosylnicotinamide C11H15N2O5 -> ADP + H+ + NMN  (cytosol)
   Genes: WP_014254082.1

118. Tyrosine lyase, EC 4.1.99.19
   S-Adenosyl-L-methionine + NADPH + L-Tyrosine -> P-Cresol + 5'-Deoxyadenosine + Dehydroglycine + H+ + L-Methionine + NADP+  (cytosol)
   Genes: WP_014255681.1